Reactions with no subsystem in an organism or community that the file does not name (part 57 of 107)
Subsystem of modelKMX_EST (edkerk/pcSecYeastSpecies), a genome-scale metabolic model of an organism or community that the file does not name. It holds 17129 reactions and 738 genes.

reaction | equation | compartment | EC | gene rule | PMID
KLMA_30018 folding into c | KLMA 30018 peptide -> KLMA 30018 folding | cytoplasm | - | - | -
KLMA_30018 Misfolding | KLMA 30018 folding -> KLMA 30018 misfolding | cytoplasm | - | - | -
KLMA_30018 Misfolding | KLMA 30018 misfolding -> KLMA 30018 subunit | cytoplasm | - | - | -
r_KLMA_30018_subunit_degradation | 443 ATP + 443 H2O + KLMA 30018 subunit -> 443 H+ + 443 ADP + 443 phosphate + 17 L-glycine + 18 L-serine + 24 L-glutamate + 13 L-glutamine + 22 L-aspartate + 28 L-alanine + 19 L-asparagine + 9 L-arginine + 24 L-threonine + 2 L-cysteine + 3 L-tryptophan + 3 L-methionine + 33 L-leucine + 28 L-valine + 19 L-isoleucine + 30 L-lysine + 11 L-proline + 8 L-histidine + 18 L-phenylalanine + 13 L-tyrosine | cytoplasm | - | - | -
KLMA_30019 signal peptide recognition | KLMA 30019 peptide -> KLMA 30019 translocate 1 | cytoplasm | - | - | -
KLMA_30019 signal peptide recognition | KLMA 30019 translocate 1 -> KLMA 30019 translocate 2 | cytoplasm | - | - | -
Biding of KLMA_30019-SRPC-SRC to the translocator SEC61C SRCPC and SRC dissociation | 2 H2O + 2 GTP + KLMA 30019 translocate 2 -> H+ + 2 phosphate + 2 GDP + KLMA 30019 translocate 3 | cytoplasm | - | - | -
Biding of KLMA_30019-SRPC-SRC to the translocator SEC61C alternative SRCPC and SRC dissociation | 2 H2O + 2 GTP + KLMA 30019 translocate 2 -> H+ + 2 phosphate + 2 GDP + KLMA 30019 translocate 3 | cytoplasm | - | - | -
KLMA_30024 folding into c | KLMA 30024 peptide -> KLMA 30024 folding | cytoplasm | - | - | -
KLMA_30024 Misfolding | KLMA 30024 folding -> KLMA 30024 misfolding | cytoplasm | - | - | -
KLMA_30024 Misfolding | KLMA 30024 misfolding -> KLMA 30024 subunit | cytoplasm | - | - | -
r_KLMA_30024_subunit_degradation | 513 ATP + 513 H2O + KLMA 30024 subunit -> 513 H+ + 513 ADP + 513 phosphate + 22 L-glycine + 24 L-serine + 27 L-glutamate + 18 L-glutamine + 20 L-aspartate + 33 L-alanine + 16 L-asparagine + 4 L-arginine + 21 L-threonine + 3 L-cysteine + 4 L-tryptophan + 13 L-methionine + 39 L-leucine + 31 L-valine + 25 L-isoleucine + 36 L-lysine + 20 L-proline + 13 L-histidine + 12 L-phenylalanine + 15 L-tyrosine | cytoplasm | - | - | -
KLMA_30028 signal peptide recognition | KLMA 30028 peptide -> KLMA 30028 translocate 1 | cytoplasm | - | - | -
KLMA_30028 signal peptide recognition | KLMA 30028 translocate 1 -> KLMA 30028 translocate 2 | cytoplasm | - | - | -
Biding of KLMA_30028-SRPC-SRC to the translocator SEC61C SRCPC and SRC dissociation | 2 H2O + 2 GTP + KLMA 30028 translocate 2 -> H+ + 2 phosphate + 2 GDP + KLMA 30028 translocate 3 | cytoplasm | - | - | -
Biding of KLMA_30028-SRPC-SRC to the translocator SEC61C alternative SRCPC and SRC dissociation | 2 H2O + 2 GTP + KLMA 30028 translocate 2 -> H+ + 2 phosphate + 2 GDP + KLMA 30028 translocate 3 | cytoplasm | - | - | -
KLMA_30029 folding into c | KLMA 30029 peptide -> KLMA 30029 folding | cytoplasm | - | - | -
KLMA_30029 Misfolding | KLMA 30029 folding -> KLMA 30029 misfolding | cytoplasm | - | - | -
KLMA_30029 Misfolding | KLMA 30029 misfolding -> KLMA 30029 subunit | cytoplasm | - | - | -
r_KLMA_30029_subunit_degradation | 639 ATP + 639 H2O + KLMA 30029 subunit -> 639 H+ + 639 ADP + 639 phosphate + 38 L-glycine + 35 L-serine + 38 L-glutamate + 20 L-glutamine + 25 L-aspartate + 37 L-alanine + 18 L-asparagine + 24 L-arginine + 26 L-threonine + 6 L-cysteine + 3 L-tryptophan + 9 L-methionine + 45 L-leucine + 49 L-valine + 30 L-isoleucine + 30 L-lysine + 16 L-proline + 11 L-histidine + 17 L-phenylalanine + 16 L-tyrosine | cytoplasm | - | - | -
KLMA_30031 signal peptide recognition | KLMA 30031 peptide -> KLMA 30031 translocate 1 | cytoplasm | - | - | -
KLMA_30031 signal peptide recognition | KLMA 30031 translocate 1 -> KLMA 30031 translocate 2 | cytoplasm | - | - | -
Biding of KLMA_30031-SRPC-SRC to the translocator SEC61C SRCPC and SRC dissociation | 2 H2O + 2 GTP + KLMA 30031 translocate 2 -> H+ + 2 phosphate + 2 GDP + KLMA 30031 translocate 3 | cytoplasm | - | - | -
Biding of KLMA_30031-SRPC-SRC to the translocator SEC61C alternative SRCPC and SRC dissociation | 2 H2O + 2 GTP + KLMA 30031 translocate 2 -> H+ + 2 phosphate + 2 GDP + KLMA 30031 translocate 3 | cytoplasm | - | - | -
KLMA_30034 signal peptide recognition | KLMA 30034 peptide -> KLMA 30034 translocate 1 | cytoplasm | - | - | -
KLMA_30034 signal peptide recognition | KLMA 30034 translocate 1 -> KLMA 30034 translocate 2 | cytoplasm | - | - | -
Biding of KLMA_30034-SRPC-SRC to the translocator SEC61C SRCPC and SRC dissociation | 2 H2O + 2 GTP + KLMA 30034 translocate 2 -> H+ + 2 phosphate + 2 GDP + KLMA 30034 translocate 3 | cytoplasm | - | - | -
Biding of KLMA_30034-SRPC-SRC to the translocator SEC61C alternative SRCPC and SRC dissociation | 2 H2O + 2 GTP + KLMA 30034 translocate 2 -> H+ + 2 phosphate + 2 GDP + KLMA 30034 translocate 3 | cytoplasm | - | - | -
KLMA_30035 signal peptide recognition | KLMA 30035 peptide -> KLMA 30035 translocate 1 | cytoplasm | - | - | -
KLMA_30035 signal peptide recognition | KLMA 30035 translocate 1 -> KLMA 30035 translocate 2 | cytoplasm | - | - | -
Biding of KLMA_30035-SRPC-SRC to the translocator SEC61C SRCPC and SRC dissociation | 2 H2O + 2 GTP + KLMA 30035 translocate 2 -> H+ + 2 phosphate + 2 GDP + KLMA 30035 translocate 3 | cytoplasm | - | - | -
Biding of KLMA_30035-SRPC-SRC to the translocator SEC61C alternative SRCPC and SRC dissociation | 2 H2O + 2 GTP + KLMA 30035 translocate 2 -> H+ + 2 phosphate + 2 GDP + KLMA 30035 translocate 3 | cytoplasm | - | - | -
KLMA_30042 folding into c | KLMA 30042 peptide -> KLMA 30042 folding | cytoplasm | - | - | -
KLMA_30042 Misfolding | KLMA 30042 folding -> KLMA 30042 misfolding | cytoplasm | - | - | -
KLMA_30042 Misfolding | KLMA 30042 misfolding -> KLMA 30042 subunit | cytoplasm | - | - | -
r_KLMA_30042_subunit_degradation | 252 ATP + 252 H2O + KLMA 30042 subunit -> 252 H+ + 252 ADP + 252 phosphate + 18 L-glycine + 7 L-serine + 15 L-glutamate + 11 L-glutamine + 13 L-aspartate + 14 L-alanine + 9 L-asparagine + 6 L-arginine + 10 L-threonine + L-cysteine + 2 L-tryptophan + 5 L-methionine + 15 L-leucine + 11 L-valine + 9 L-isoleucine + 16 L-lysine + 10 L-proline + 6 L-histidine + 11 L-phenylalanine + 6 L-tyrosine | cytoplasm | - | - | -
KLMA_30047 folding into c | KLMA 30047 peptide -> KLMA 30047 folding | cytoplasm | - | - | -
KLMA_30047 Misfolding | KLMA 30047 folding -> KLMA 30047 misfolding | cytoplasm | - | - | -
KLMA_30047 Misfolding | KLMA 30047 misfolding -> KLMA 30047 subunit | cytoplasm | - | - | -
r_KLMA_30047_subunit_degradation | 676 ATP + 676 H2O + KLMA 30047 subunit -> 676 H+ + 676 ADP + 676 phosphate + 30 L-glycine + 39 L-serine + 37 L-glutamate + 34 L-glutamine + 27 L-aspartate + 36 L-alanine + 16 L-asparagine + 16 L-arginine + 39 L-threonine + 11 L-cysteine + 6 L-tryptophan + 13 L-methionine + 48 L-leucine + 40 L-valine + 32 L-isoleucine + 30 L-lysine + 15 L-proline + 17 L-histidine + 12 L-phenylalanine + 23 L-tyrosine | cytoplasm | - | - | -
KLMA_30063 signal peptide recognition | KLMA 30063 peptide -> KLMA 30063 translocate 1 | cytoplasm | - | - | -
KLMA_30063 signal peptide recognition | KLMA 30063 translocate 1 -> KLMA 30063 translocate 2 | cytoplasm | - | - | -
Biding of KLMA_30063-SRPC-SRC to the translocator SEC61C SRCPC and SRC dissociation | 2 H2O + 2 GTP + KLMA 30063 translocate 2 -> H+ + 2 phosphate + 2 GDP + KLMA 30063 translocate 3 | cytoplasm | - | - | -
Biding of KLMA_30063-SRPC-SRC to the translocator SEC61C alternative SRCPC and SRC dissociation | 2 H2O + 2 GTP + KLMA 30063 translocate 2 -> H+ + 2 phosphate + 2 GDP + KLMA 30063 translocate 3 | cytoplasm | - | - | -
KLMA_30070 folding into c | KLMA 30070 peptide -> KLMA 30070 folding | cytoplasm | - | - | -
KLMA_30070 Misfolding | KLMA 30070 folding -> KLMA 30070 misfolding | cytoplasm | - | - | -
KLMA_30070 Misfolding | KLMA 30070 misfolding -> KLMA 30070 subunit | cytoplasm | - | - | -
r_KLMA_30070_subunit_degradation | 260 ATP + 260 H2O + KLMA 30070 subunit -> 260 H+ + 260 ADP + 260 phosphate + 12 L-glycine + 15 L-serine + 20 L-glutamate + 8 L-glutamine + 10 L-aspartate + 13 L-alanine + 7 L-asparagine + 13 L-arginine + 10 L-threonine + 4 L-cysteine + 2 L-tryptophan + 2 L-methionine + 22 L-leucine + 9 L-valine + 16 L-isoleucine + 14 L-lysine + 7 L-proline + 4 L-histidine + 6 L-phenylalanine + 7 L-tyrosine | cytoplasm | - | - | -
KLMA_30071 folding into c | KLMA 30071 peptide -> KLMA 30071 folding | cytoplasm | - | - | -
KLMA_30071 Misfolding | KLMA 30071 folding -> KLMA 30071 misfolding | cytoplasm | - | - | -
KLMA_30071 Misfolding | KLMA 30071 misfolding -> KLMA 30071 subunit | cytoplasm | - | - | -
r_KLMA_30071_subunit_degradation | 889 ATP + 889 H2O + KLMA 30071 subunit -> 889 H+ + 889 ADP + 889 phosphate + 40 L-glycine + 53 L-serine + 52 L-glutamate + 27 L-glutamine + 37 L-aspartate + 35 L-alanine + 31 L-asparagine + 32 L-arginine + 44 L-threonine + 3 L-cysteine + L-tryptophan + 12 L-methionine + 71 L-leucine + 46 L-valine + 56 L-isoleucine + 56 L-lysine + 37 L-proline + 11 L-histidine + 25 L-phenylalanine + 16 L-tyrosine | cytoplasm | - | - | -
sec_Vps1p_Chc1p_Clc1p_complex_formation | KLMA 30071 folding + KLMA 20264 folding + KLMA 30180 folding -> sec Vps1p Chc1p Clc1p complex | cytoplasm | - | - | -
KLMA_30073_Post_translation_PSTA_sec_RAC_complex | KLMA 30073 peptide -> KLMA 30073 translocate 1 | cytoplasm | - | - | -
KLMA_30073_Post_translation_PSTA_sec_Ssa1_Ydj1_Snl1_complex | ATP + H2O + KLMA 30073 translocate 1 -> H+ + ADP + phosphate + KLMA 30073 translocate 2 | cytoplasm | - | - | -
KLMA_30073_Post_translation_PSTA_sec_SEC61SEC63C_complex | KLMA 30073 translocate 2 -> KLMA 30073 translocate 3 | cytoplasm | - | - | -
KLMA_30075 folding into c | KLMA 30075 peptide -> KLMA 30075 folding | cytoplasm | - | - | -
KLMA_30075 Misfolding | KLMA 30075 folding -> KLMA 30075 misfolding | cytoplasm | - | - | -
KLMA_30075 Misfolding | KLMA 30075 misfolding -> KLMA 30075 subunit | cytoplasm | - | - | -
r_KLMA_30075_subunit_degradation | 626 ATP + 626 H2O + KLMA 30075 subunit -> 626 H+ + 626 ADP + 626 phosphate + 21 L-glycine + 33 L-serine + 36 L-glutamate + 18 L-glutamine + 27 L-aspartate + 48 L-alanine + 16 L-asparagine + 28 L-arginine + 30 L-threonine + 4 L-cysteine + 7 L-tryptophan + 13 L-methionine + 53 L-leucine + 33 L-valine + 31 L-isoleucine + 24 L-lysine + 16 L-proline + 13 L-histidine + 22 L-phenylalanine + 10 L-tyrosine | cytoplasm | - | - | -
KLMA_30086 folding into c | KLMA 30086 peptide -> KLMA 30086 folding | cytoplasm | - | - | -
KLMA_30086 Misfolding | KLMA 30086 folding -> KLMA 30086 misfolding | cytoplasm | - | - | -
KLMA_30086 Misfolding | KLMA 30086 misfolding -> KLMA 30086 subunit | cytoplasm | - | - | -
r_KLMA_30086_subunit_degradation | 374 ATP + 374 H2O + KLMA 30086 subunit -> 374 H+ + 374 ADP + 374 phosphate + 25 L-glycine + 13 L-serine + 28 L-glutamate + 8 L-glutamine + 14 L-aspartate + 18 L-alanine + 15 L-asparagine + 14 L-arginine + 21 L-threonine + 5 L-cysteine + 2 L-tryptophan + 6 L-methionine + 27 L-leucine + 22 L-valine + 9 L-isoleucine + 15 L-lysine + 7 L-proline + 14 L-histidine + 14 L-phenylalanine + 12 L-tyrosine | cytoplasm | - | - | -
KLMA_30088 folding into c | KLMA 30088 peptide -> KLMA 30088 folding | cytoplasm | - | - | -
KLMA_30088 Misfolding | KLMA 30088 folding -> KLMA 30088 misfolding | cytoplasm | - | - | -
KLMA_30088 Misfolding | KLMA 30088 misfolding -> KLMA 30088 subunit | cytoplasm | - | - | -
r_KLMA_30088_subunit_degradation | 911 ATP + 911 H2O + KLMA 30088 subunit -> 911 H+ + 911 ADP + 911 phosphate + 53 L-glycine + 33 L-serine + 56 L-glutamate + 19 L-glutamine + 34 L-aspartate + 53 L-alanine + 31 L-asparagine + 23 L-arginine + 44 L-threonine + 7 L-cysteine + 11 L-tryptophan + 19 L-methionine + 58 L-leucine + 53 L-valine + 48 L-isoleucine + 64 L-lysine + 28 L-proline + 19 L-histidine + 17 L-phenylalanine + 32 L-tyrosine | cytoplasm | - | - | -
KLMA_30093 signal peptide recognition | KLMA 30093 peptide -> KLMA 30093 translocate 1 | cytoplasm | - | - | -
KLMA_30093 signal peptide recognition | KLMA 30093 translocate 1 -> KLMA 30093 translocate 2 | cytoplasm | - | - | -
Biding of KLMA_30093-SRPC-SRC to the translocator SEC61C SRCPC and SRC dissociation | 2 H2O + 2 GTP + KLMA 30093 translocate 2 -> H+ + 2 phosphate + 2 GDP + KLMA 30093 translocate 3 | cytoplasm | - | - | -
Biding of KLMA_30093-SRPC-SRC to the translocator SEC61C alternative SRCPC and SRC dissociation | 2 H2O + 2 GTP + KLMA 30093 translocate 2 -> H+ + 2 phosphate + 2 GDP + KLMA 30093 translocate 3 | cytoplasm | - | - | -
KLMA_30099 folding into c | KLMA 30099 peptide -> KLMA 30099 folding | cytoplasm | - | - | -
KLMA_30099 Misfolding | KLMA 30099 folding -> KLMA 30099 misfolding | cytoplasm | - | - | -
KLMA_30099 Misfolding | KLMA 30099 misfolding -> KLMA 30099 subunit | cytoplasm | - | - | -
r_KLMA_30099_subunit_degradation | 735 ATP + 735 H2O + KLMA 30099 subunit -> 735 H+ + 735 ADP + 735 phosphate + 56 L-glycine + 34 L-serine + 39 L-glutamate + 20 L-glutamine + 30 L-aspartate + 42 L-alanine + 23 L-asparagine + 19 L-arginine + 37 L-threonine + 5 L-cysteine + 5 L-tryptophan + 6 L-methionine + 44 L-leucine + 37 L-valine + 36 L-isoleucine + 40 L-lysine + 27 L-proline + 13 L-histidine + 27 L-phenylalanine + 27 L-tyrosine | cytoplasm | - | - | -
KLMA_30107 signal peptide recognition | KLMA 30107 peptide -> KLMA 30107 translocate 1 | cytoplasm | - | - | -
KLMA_30107 signal peptide recognition | KLMA 30107 translocate 1 -> KLMA 30107 translocate 2 | cytoplasm | - | - | -
Biding of KLMA_30107-SRPC-SRC to the translocator SEC61C SRCPC and SRC dissociation | 2 H2O + 2 GTP + KLMA 30107 translocate 2 -> H+ + 2 phosphate + 2 GDP + KLMA 30107 translocate 3 | cytoplasm | - | - | -
Biding of KLMA_30107-SRPC-SRC to the translocator SEC61C alternative SRCPC and SRC dissociation | 2 H2O + 2 GTP + KLMA 30107 translocate 2 -> H+ + 2 phosphate + 2 GDP + KLMA 30107 translocate 3 | cytoplasm | - | - | -
KLMA_30111 folding into c | KLMA 30111 peptide -> KLMA 30111 folding | cytoplasm | - | - | -
KLMA_30111 Misfolding | KLMA 30111 folding -> KLMA 30111 misfolding | cytoplasm | - | - | -
KLMA_30111 Misfolding | KLMA 30111 misfolding -> KLMA 30111 subunit | cytoplasm | - | - | -
r_KLMA_30111_subunit_degradation | 566 ATP + 566 H2O + KLMA 30111 subunit -> 566 H+ + 566 ADP + 566 phosphate + 33 L-glycine + 34 L-serine + 22 L-glutamate + 27 L-glutamine + 21 L-aspartate + 28 L-alanine + 20 L-asparagine + 13 L-arginine + 26 L-threonine + 9 L-cysteine + 5 L-tryptophan + 6 L-methionine + 50 L-leucine + 37 L-valine + 25 L-isoleucine + 26 L-lysine + 16 L-proline + 16 L-histidine + 12 L-phenylalanine + 11 L-tyrosine | cytoplasm | - | - | -
KLMA_30124_Post_translation_PSTB_sec_Sgt2_Get4_Get5_complex | KLMA 30124 peptide -> KLMA 30124 translocate 1 | cytoplasm | - | - | -
KLMA_30124_Post_translation_PSTB_sec_Get3_complex | ATP + H2O + KLMA 30124 translocate 1 -> H+ + ADP + phosphate + KLMA 30124 translocate 2 | cytoplasm | - | - | -
KLMA_30136 folding into c | KLMA 30136 peptide -> KLMA 30136 folding | cytoplasm | - | - | -
KLMA_30136 Misfolding | KLMA 30136 folding -> KLMA 30136 misfolding | cytoplasm | - | - | -
KLMA_30136 Misfolding | KLMA 30136 misfolding -> KLMA 30136 subunit | cytoplasm | - | - | -
r_KLMA_30136_subunit_degradation | 634 ATP + 634 H2O + KLMA 30136 subunit -> 634 H+ + 634 ADP + 634 phosphate + 48 L-glycine + 33 L-serine + 33 L-glutamate + 16 L-glutamine + 25 L-aspartate + 39 L-alanine + 20 L-asparagine + 12 L-arginine + 27 L-threonine + 6 L-cysteine + 3 L-tryptophan + 9 L-methionine + 37 L-leucine + 37 L-valine + 38 L-isoleucine + 37 L-lysine + 20 L-proline + 12 L-histidine + 25 L-phenylalanine + 12 L-tyrosine | cytoplasm | - | - | -
KLMA_30149 folding into c | KLMA 30149 peptide -> KLMA 30149 folding | cytoplasm | - | - | -
KLMA_30149 Misfolding | KLMA 30149 folding -> KLMA 30149 misfolding | cytoplasm | - | - | -
KLMA_30149 Misfolding | KLMA 30149 misfolding -> KLMA 30149 subunit | cytoplasm | - | - | -
r_KLMA_30149_subunit_degradation | 539 ATP + 539 H2O + KLMA 30149 subunit -> 539 H+ + 539 ADP + 539 phosphate + 27 L-glycine + 22 L-serine + 29 L-glutamate + 14 L-glutamine + 31 L-aspartate + 27 L-alanine + 14 L-asparagine + 15 L-arginine + 34 L-threonine + L-cysteine + 5 L-tryptophan + 12 L-methionine + 30 L-leucine + 30 L-valine + 32 L-isoleucine + 37 L-lysine + 12 L-proline + 10 L-histidine + 18 L-phenylalanine + 16 L-tyrosine | cytoplasm | - | - | -
KLMA_30152 signal peptide recognition | KLMA 30152 peptide -> KLMA 30152 translocate 1 | cytoplasm | - | - | -
KLMA_30152 signal peptide recognition | KLMA 30152 translocate 1 -> KLMA 30152 translocate 2 | cytoplasm | - | - | -
Biding of KLMA_30152-SRPC-SRC to the translocator SEC61C SRCPC and SRC dissociation | 2 H2O + 2 GTP + KLMA 30152 translocate 2 -> H+ + 2 phosphate + 2 GDP + KLMA 30152 translocate 3 | cytoplasm | - | - | -
Biding of KLMA_30152-SRPC-SRC to the translocator SEC61C alternative SRCPC and SRC dissociation | 2 H2O + 2 GTP + KLMA 30152 translocate 2 -> H+ + 2 phosphate + 2 GDP + KLMA 30152 translocate 3 | cytoplasm | - | - | -
KLMA_30154 folding into c | KLMA 30154 peptide -> KLMA 30154 folding | cytoplasm | - | - | -
KLMA_30154 Misfolding | KLMA 30154 folding -> KLMA 30154 misfolding | cytoplasm | - | - | -
KLMA_30154 Misfolding | KLMA 30154 misfolding -> KLMA 30154 subunit | cytoplasm | - | - | -
r_KLMA_30154_subunit_degradation | 868 ATP + 868 H2O + KLMA 30154 subunit -> 868 H+ + 868 ADP + 868 phosphate + 32 L-glycine + 43 L-serine + 57 L-glutamate + 16 L-glutamine + 42 L-aspartate + 40 L-alanine + 45 L-asparagine + 43 L-arginine + 32 L-threonine + 5 L-cysteine + 10 L-tryptophan + 16 L-methionine + 61 L-leucine + 39 L-valine + 37 L-isoleucine + 32 L-lysine + 32 L-proline + 22 L-histidine + 35 L-phenylalanine + 30 L-tyrosine | cytoplasm | - | - | -
KLMA_30155_Post_translation_PSTA_sec_RAC_complex | KLMA 30155 peptide -> KLMA 30155 translocate 1 | cytoplasm | - | - | -
KLMA_30155_Post_translation_PSTA_sec_Ssa1_Ydj1_Snl1_complex | ATP + H2O + KLMA 30155 translocate 1 -> H+ + ADP + phosphate + KLMA 30155 translocate 2 | cytoplasm | - | - | -
KLMA_30155_Post_translation_PSTA_sec_SEC61SEC63C_complex | KLMA 30155 translocate 2 -> KLMA 30155 translocate 3 | cytoplasm | - | - | -
KLMA_30158 signal peptide recognition | KLMA 30158 peptide -> KLMA 30158 translocate 1 | cytoplasm | - | - | -
KLMA_30158 signal peptide recognition | KLMA 30158 translocate 1 -> KLMA 30158 translocate 2 | cytoplasm | - | - | -
Biding of KLMA_30158-SRPC-SRC to the translocator SEC61C SRCPC and SRC dissociation | 2 H2O + 2 GTP + KLMA 30158 translocate 2 -> H+ + 2 phosphate + 2 GDP + KLMA 30158 translocate 3 | cytoplasm | - | - | -
Biding of KLMA_30158-SRPC-SRC to the translocator SEC61C alternative SRCPC and SRC dissociation | 2 H2O + 2 GTP + KLMA 30158 translocate 2 -> H+ + 2 phosphate + 2 GDP + KLMA 30158 translocate 3 | cytoplasm | - | - | -
KLMA_30164 signal peptide recognition | KLMA 30164 peptide -> KLMA 30164 translocate 1 | cytoplasm | - | - | -
KLMA_30164 signal peptide recognition | KLMA 30164 translocate 1 -> KLMA 30164 translocate 2 | cytoplasm | - | - | -
Biding of KLMA_30164-SRPC-SRC to the translocator SEC61C SRCPC and SRC dissociation | 2 H2O + 2 GTP + KLMA 30164 translocate 2 -> H+ + 2 phosphate + 2 GDP + KLMA 30164 translocate 3 | cytoplasm | - | - | -
Biding of KLMA_30164-SRPC-SRC to the translocator SEC61C alternative SRCPC and SRC dissociation | 2 H2O + 2 GTP + KLMA 30164 translocate 2 -> H+ + 2 phosphate + 2 GDP + KLMA 30164 translocate 3 | cytoplasm | - | - | -
KLMA_30168 folding into c | KLMA 30168 peptide -> KLMA 30168 folding | cytoplasm | - | - | -
KLMA_30168 Misfolding | KLMA 30168 folding -> KLMA 30168 misfolding | cytoplasm | - | - | -
KLMA_30168 Misfolding | KLMA 30168 misfolding -> KLMA 30168 subunit | cytoplasm | - | - | -
r_KLMA_30168_subunit_degradation | 442 ATP + 442 H2O + KLMA 30168 subunit -> 442 H+ + 442 ADP + 442 phosphate + 14 L-glycine + 25 L-serine + 26 L-glutamate + 9 L-glutamine + 23 L-aspartate + 33 L-alanine + 19 L-asparagine + 9 L-arginine + 20 L-threonine + 7 L-cysteine + L-tryptophan + 10 L-methionine + 25 L-leucine + 23 L-valine + 23 L-isoleucine + 28 L-lysine + 8 L-proline + 9 L-histidine + 22 L-phenylalanine + 7 L-tyrosine | cytoplasm | - | - | -
KLMA_30194_Post_translation_PSTA_sec_RAC_complex | KLMA 30194 peptide -> KLMA 30194 translocate 1 | cytoplasm | - | - | -
KLMA_30194_Post_translation_PSTA_sec_Ssa1_Ydj1_Snl1_complex | ATP + H2O + KLMA 30194 translocate 1 -> H+ + ADP + phosphate + KLMA 30194 translocate 2 | cytoplasm | - | - | -
KLMA_30194_Post_translation_PSTA_sec_SEC61SEC63C_complex | KLMA 30194 translocate 2 -> KLMA 30194 translocate 3 | cytoplasm | - | - | -
KLMA_30199 folding into c | KLMA 30199 peptide -> KLMA 30199 folding | cytoplasm | - | - | -
KLMA_30199 Misfolding | KLMA 30199 folding -> KLMA 30199 misfolding | cytoplasm | - | - | -
KLMA_30199 Misfolding | KLMA 30199 misfolding -> KLMA 30199 subunit | cytoplasm | - | - | -
r_KLMA_30199_subunit_degradation | 526 ATP + 526 H2O + KLMA 30199 subunit -> 526 H+ + 526 ADP + 526 phosphate + 15 L-glycine + 21 L-serine + 45 L-glutamate + 8 L-glutamine + 22 L-aspartate + 40 L-alanine + 21 L-asparagine + 16 L-arginine + 16 L-threonine + 3 L-cysteine + 6 L-tryptophan + 13 L-methionine + 35 L-leucine + 21 L-valine + 25 L-isoleucine + 36 L-lysine + 12 L-proline + 11 L-histidine + 29 L-phenylalanine + 11 L-tyrosine | cytoplasm | - | - | -
KLMA_30203 folding into c | KLMA 30203 peptide -> KLMA 30203 folding | cytoplasm | - | - | -
KLMA_30203 Misfolding | KLMA 30203 folding -> KLMA 30203 misfolding | cytoplasm | - | - | -
KLMA_30203 Misfolding | KLMA 30203 misfolding -> KLMA 30203 subunit | cytoplasm | - | - | -
r_KLMA_30203_subunit_degradation | 669 ATP + 669 H2O + KLMA 30203 subunit -> 669 H+ + 669 ADP + 669 phosphate + 23 L-glycine + 31 L-serine + 30 L-glutamate + 27 L-glutamine + 31 L-aspartate + 24 L-alanine + 24 L-asparagine + 22 L-arginine + 33 L-threonine + 8 L-cysteine + 7 L-tryptophan + 14 L-methionine + 55 L-leucine + 30 L-valine + 25 L-isoleucine + 39 L-lysine + 25 L-proline + 11 L-histidine + 28 L-phenylalanine + 29 L-tyrosine | cytoplasm | - | - | -
KLMA_30204 signal peptide recognition | KLMA 30204 peptide -> KLMA 30204 translocate 1 | cytoplasm | - | - | -
KLMA_30204 signal peptide recognition | KLMA 30204 translocate 1 -> KLMA 30204 translocate 2 | cytoplasm | - | - | -
Biding of KLMA_30204-SRPC-SRC to the translocator SEC61C SRCPC and SRC dissociation | 2 H2O + 2 GTP + KLMA 30204 translocate 2 -> H+ + 2 phosphate + 2 GDP + KLMA 30204 translocate 3 | cytoplasm | - | - | -
Biding of KLMA_30204-SRPC-SRC to the translocator SEC61C alternative SRCPC and SRC dissociation | 2 H2O + 2 GTP + KLMA 30204 translocate 2 -> H+ + 2 phosphate + 2 GDP + KLMA 30204 translocate 3 | cytoplasm | - | - | -
KLMA_30208_Post_translation_PSTA_sec_RAC_complex | KLMA 30208 peptide -> KLMA 30208 translocate 1 | cytoplasm | - | - | -
KLMA_30208_Post_translation_PSTA_sec_Ssa1_Ydj1_Snl1_complex | ATP + H2O + KLMA 30208 translocate 1 -> H+ + ADP + phosphate + KLMA 30208 translocate 2 | cytoplasm | - | - | -
KLMA_30208_Post_translation_PSTA_sec_SEC61SEC63C_complex | KLMA 30208 translocate 2 -> KLMA 30208 translocate 3 | cytoplasm | - | - | -
KLMA_30211 folding into c | KLMA 30211 peptide -> KLMA 30211 folding | cytoplasm | - | - | -
KLMA_30211 Misfolding | KLMA 30211 folding -> KLMA 30211 misfolding | cytoplasm | - | - | -
KLMA_30211 Misfolding | KLMA 30211 misfolding -> KLMA 30211 subunit | cytoplasm | - | - | -
r_KLMA_30211_subunit_degradation | 516 ATP + 516 H2O + KLMA 30211 subunit -> 516 H+ + 516 ADP + 516 phosphate + 27 L-glycine + 20 L-serine + 31 L-glutamate + 18 L-glutamine + 22 L-aspartate + 31 L-alanine + 18 L-asparagine + 9 L-arginine + 14 L-threonine + 3 L-cysteine + L-tryptophan + 9 L-methionine + 38 L-leucine + 31 L-valine + 21 L-isoleucine + 43 L-lysine + 26 L-proline + 6 L-histidine + 16 L-phenylalanine + 14 L-tyrosine | cytoplasm | - | - | -
KLMA_30221 signal peptide recognition | KLMA 30221 peptide -> KLMA 30221 translocate 1 | cytoplasm | - | - | -
KLMA_30221 signal peptide recognition | KLMA 30221 translocate 1 -> KLMA 30221 translocate 2 | cytoplasm | - | - | -
Biding of KLMA_30221-SRPC-SRC to the translocator SEC61C SRCPC and SRC dissociation | 2 H2O + 2 GTP + KLMA 30221 translocate 2 -> H+ + 2 phosphate + 2 GDP + KLMA 30221 translocate 3 | cytoplasm | - | - | -
Biding of KLMA_30221-SRPC-SRC to the translocator SEC61C alternative SRCPC and SRC dissociation | 2 H2O + 2 GTP + KLMA 30221 translocate 2 -> H+ + 2 phosphate + 2 GDP + KLMA 30221 translocate 3 | cytoplasm | - | - | -
KLMA_30225 folding into c | KLMA 30225 peptide -> KLMA 30225 folding | cytoplasm | - | - | -
KLMA_30225 Misfolding | KLMA 30225 folding -> KLMA 30225 misfolding | cytoplasm | - | - | -
KLMA_30225 Misfolding | KLMA 30225 misfolding -> KLMA 30225 subunit | cytoplasm | - | - | -
r_KLMA_30225_subunit_degradation | 442 ATP + 442 H2O + KLMA 30225 subunit -> 442 H+ + 442 ADP + 442 phosphate + 20 L-glycine + 22 L-serine + 26 L-glutamate + 13 L-glutamine + 15 L-aspartate + 22 L-alanine + 14 L-asparagine + 15 L-arginine + 19 L-threonine + 5 L-cysteine + 3 L-tryptophan + 15 L-methionine + 26 L-leucine + 21 L-valine + 23 L-isoleucine + 23 L-lysine + 20 L-proline + 9 L-histidine + 21 L-phenylalanine + 9 L-tyrosine | cytoplasm | - | - | -
KLMA_30227 folding into c | KLMA 30227 peptide -> KLMA 30227 folding | cytoplasm | - | - | -
KLMA_30227 Misfolding | KLMA 30227 folding -> KLMA 30227 misfolding | cytoplasm | - | - | -
KLMA_30227 Misfolding | KLMA 30227 misfolding -> KLMA 30227 subunit | cytoplasm | - | - | -
r_KLMA_30227_subunit_degradation | 2502 ATP + 2502 H2O + KLMA 30227 subunit -> 2502 H+ + 2502 ADP + 2502 phosphate + 92 L-glycine + 218 L-serine + 92 L-glutamate + 73 L-glutamine + 127 L-aspartate + 93 L-alanine + 151 L-asparagine + 78 L-arginine + 132 L-threonine + 16 L-cysteine + 12 L-tryptophan + 41 L-methionine + 207 L-leucine + 104 L-valine + 119 L-isoleucine + 129 L-lysine + 80 L-proline + 53 L-histidine + 66 L-phenylalanine + 43 L-tyrosine | cytoplasm | - | - | -
KLMA_30233 signal peptide recognition | KLMA 30233 peptide -> KLMA 30233 translocate 1 | cytoplasm | - | - | -
KLMA_30233 signal peptide recognition | KLMA 30233 translocate 1 -> KLMA 30233 translocate 2 | cytoplasm | - | - | -
Biding of KLMA_30233-SRPC-SRC to the translocator SEC61C SRCPC and SRC dissociation | 2 H2O + 2 GTP + KLMA 30233 translocate 2 -> H+ + 2 phosphate + 2 GDP + KLMA 30233 translocate 3 | cytoplasm | - | - | -
Biding of KLMA_30233-SRPC-SRC to the translocator SEC61C alternative SRCPC and SRC dissociation | 2 H2O + 2 GTP + KLMA 30233 translocate 2 -> H+ + 2 phosphate + 2 GDP + KLMA 30233 translocate 3 | cytoplasm | - | - | -
KLMA_30234 signal peptide recognition | KLMA 30234 peptide -> KLMA 30234 translocate 1 | cytoplasm | - | - | -
KLMA_30234 signal peptide recognition | KLMA 30234 translocate 1 -> KLMA 30234 translocate 2 | cytoplasm | - | - | -
Biding of KLMA_30234-SRPC-SRC to the translocator SEC61C SRCPC and SRC dissociation | 2 H2O + 2 GTP + KLMA 30234 translocate 2 -> H+ + 2 phosphate + 2 GDP + KLMA 30234 translocate 3 | cytoplasm | - | - | -
Biding of KLMA_30234-SRPC-SRC to the translocator SEC61C alternative SRCPC and SRC dissociation | 2 H2O + 2 GTP + KLMA 30234 translocate 2 -> H+ + 2 phosphate + 2 GDP + KLMA 30234 translocate 3 | cytoplasm | - | - | -
KLMA_30247 signal peptide recognition | KLMA 30247 peptide -> KLMA 30247 translocate 1 | cytoplasm | - | - | -
KLMA_30247 signal peptide recognition | KLMA 30247 translocate 1 -> KLMA 30247 translocate 2 | cytoplasm | - | - | -
Biding of KLMA_30247-SRPC-SRC to the translocator SEC61C SRCPC and SRC dissociation | 2 H2O + 2 GTP + KLMA 30247 translocate 2 -> H+ + 2 phosphate + 2 GDP + KLMA 30247 translocate 3 | cytoplasm | - | - | -
Biding of KLMA_30247-SRPC-SRC to the translocator SEC61C alternative SRCPC and SRC dissociation | 2 H2O + 2 GTP + KLMA 30247 translocate 2 -> H+ + 2 phosphate + 2 GDP + KLMA 30247 translocate 3 | cytoplasm | - | - | -
KLMA_30250 folding into c | KLMA 30250 peptide -> KLMA 30250 folding | cytoplasm | - | - | -
KLMA_30250 Misfolding | KLMA 30250 folding -> KLMA 30250 misfolding | cytoplasm | - | - | -
KLMA_30250 Misfolding | KLMA 30250 misfolding -> KLMA 30250 subunit | cytoplasm | - | - | -
r_KLMA_30250_subunit_degradation | 799 ATP + 799 H2O + KLMA 30250 subunit -> 799 H+ + 799 ADP + 799 phosphate + 46 L-glycine + 54 L-serine + 43 L-glutamate + 36 L-glutamine + 30 L-aspartate + 31 L-alanine + 26 L-asparagine + 28 L-arginine + 39 L-threonine + 6 L-cysteine + 3 L-tryptophan + 11 L-methionine + 70 L-leucine + 47 L-valine + 39 L-isoleucine + 35 L-lysine + 26 L-proline + 12 L-histidine + 21 L-phenylalanine + 13 L-tyrosine | cytoplasm | - | - | -
KLMA_30254 folding into c | KLMA 30254 peptide -> KLMA 30254 folding | cytoplasm | - | - | -
KLMA_30254 Misfolding | KLMA 30254 folding -> KLMA 30254 misfolding | cytoplasm | - | - | -
KLMA_30254 Misfolding | KLMA 30254 misfolding -> KLMA 30254 subunit | cytoplasm | - | - | -
r_KLMA_30254_subunit_degradation | 911 ATP + 911 H2O + KLMA 30254 subunit -> 911 H+ + 911 ADP + 911 phosphate + 52 L-glycine + 68 L-serine + 45 L-glutamate + 29 L-glutamine + 65 L-aspartate + 76 L-alanine + 35 L-asparagine + 22 L-arginine + 42 L-threonine + L-cysteine + 6 L-tryptophan + 15 L-methionine + 46 L-leucine + 39 L-valine + 34 L-isoleucine + 39 L-lysine + 51 L-proline + 19 L-histidine + 13 L-phenylalanine + 5 L-tyrosine | cytoplasm | - | - | -
KLMA_30267 signal peptide recognition | KLMA 30267 peptide -> KLMA 30267 translocate 1 | cytoplasm | - | - | -
KLMA_30267 signal peptide recognition | KLMA 30267 translocate 1 -> KLMA 30267 translocate 2 | cytoplasm | - | - | -
Biding of KLMA_30267-SRPC-SRC to the translocator SEC61C SRCPC and SRC dissociation | 2 H2O + 2 GTP + KLMA 30267 translocate 2 -> H+ + 2 phosphate + 2 GDP + KLMA 30267 translocate 3 | cytoplasm | - | - | -
Biding of KLMA_30267-SRPC-SRC to the translocator SEC61C alternative SRCPC and SRC dissociation | 2 H2O + 2 GTP + KLMA 30267 translocate 2 -> H+ + 2 phosphate + 2 GDP + KLMA 30267 translocate 3 | cytoplasm | - | - | -
KLMA_30269 signal peptide recognition | KLMA 30269 peptide -> KLMA 30269 translocate 1 | cytoplasm | - | - | -
KLMA_30269 signal peptide recognition | KLMA 30269 translocate 1 -> KLMA 30269 translocate 2 | cytoplasm | - | - | -
Biding of KLMA_30269-SRPC-SRC to the translocator SEC61C SRCPC and SRC dissociation | 2 H2O + 2 GTP + KLMA 30269 translocate 2 -> H+ + 2 phosphate + 2 GDP + KLMA 30269 translocate 3 | cytoplasm | - | - | -
Biding of KLMA_30269-SRPC-SRC to the translocator SEC61C alternative SRCPC and SRC dissociation | 2 H2O + 2 GTP + KLMA 30269 translocate 2 -> H+ + 2 phosphate + 2 GDP + KLMA 30269 translocate 3 | cytoplasm | - | - | -
KLMA_30274 signal peptide recognition | KLMA 30274 peptide -> KLMA 30274 translocate 1 | cytoplasm | - | - | -
KLMA_30274 signal peptide recognition | KLMA 30274 translocate 1 -> KLMA 30274 translocate 2 | cytoplasm | - | - | -
Biding of KLMA_30274-SRPC-SRC to the translocator SEC61C SRCPC and SRC dissociation | 2 H2O + 2 GTP + KLMA 30274 translocate 2 -> H+ + 2 phosphate + 2 GDP + KLMA 30274 translocate 3 | cytoplasm | - | - | -
Biding of KLMA_30274-SRPC-SRC to the translocator SEC61C alternative SRCPC and SRC dissociation | 2 H2O + 2 GTP + KLMA 30274 translocate 2 -> H+ + 2 phosphate + 2 GDP + KLMA 30274 translocate 3 | cytoplasm | - | - | -
KLMA_30275 folding into c | KLMA 30275 peptide -> KLMA 30275 folding | cytoplasm | - | - | -
KLMA_30275 Misfolding | KLMA 30275 folding -> KLMA 30275 misfolding | cytoplasm | - | - | -
KLMA_30275 Misfolding | KLMA 30275 misfolding -> KLMA 30275 subunit | cytoplasm | - | - | -
r_KLMA_30275_subunit_degradation | 508 ATP + 508 H2O + KLMA 30275 subunit -> 508 H+ + 508 ADP + 508 phosphate + 29 L-glycine + 24 L-serine + 22 L-glutamate + 10 L-glutamine + 25 L-aspartate + 31 L-alanine + 17 L-asparagine + 13 L-arginine + 26 L-threonine + 8 L-cysteine + 3 L-tryptophan + 12 L-methionine + 36 L-leucine + 22 L-valine + 26 L-isoleucine + 27 L-lysine + 17 L-proline + 16 L-histidine + 13 L-phenylalanine + 15 L-tyrosine | cytoplasm | - | - | -
KLMA_30276 signal peptide recognition | KLMA 30276 peptide -> KLMA 30276 translocate 1 | cytoplasm | - | - | -
KLMA_30276 signal peptide recognition | KLMA 30276 translocate 1 -> KLMA 30276 translocate 2 | cytoplasm | - | - | -
Biding of KLMA_30276-SRPC-SRC to the translocator SEC61C SRCPC and SRC dissociation | 2 H2O + 2 GTP + KLMA 30276 translocate 2 -> H+ + 2 phosphate + 2 GDP + KLMA 30276 translocate 3 | cytoplasm | - | - | -
Biding of KLMA_30276-SRPC-SRC to the translocator SEC61C alternative SRCPC and SRC dissociation | 2 H2O + 2 GTP + KLMA 30276 translocate 2 -> H+ + 2 phosphate + 2 GDP + KLMA 30276 translocate 3 | cytoplasm | - | - | -
KLMA_30281 signal peptide recognition | KLMA 30281 peptide -> KLMA 30281 translocate 1 | cytoplasm | - | - | -
KLMA_30281 signal peptide recognition | KLMA 30281 translocate 1 -> KLMA 30281 translocate 2 | cytoplasm | - | - | -
Biding of KLMA_30281-SRPC-SRC to the translocator SEC61C SRCPC and SRC dissociation | 2 H2O + 2 GTP + KLMA 30281 translocate 2 -> H+ + 2 phosphate + 2 GDP + KLMA 30281 translocate 3 | cytoplasm | - | - | -
Biding of KLMA_30281-SRPC-SRC to the translocator SEC61C alternative SRCPC and SRC dissociation | 2 H2O + 2 GTP + KLMA 30281 translocate 2 -> H+ + 2 phosphate + 2 GDP + KLMA 30281 translocate 3 | cytoplasm | - | - | -
KLMA_30282 folding into c | KLMA 30282 peptide -> KLMA 30282 folding | cytoplasm | - | - | -
KLMA_30282 Misfolding | KLMA 30282 folding -> KLMA 30282 misfolding | cytoplasm | - | - | -
KLMA_30282 Misfolding | KLMA 30282 misfolding -> KLMA 30282 subunit | cytoplasm | - | - | -
r_KLMA_30282_subunit_degradation | 668 ATP + 668 H2O + KLMA 30282 subunit -> 668 H+ + 668 ADP + 668 phosphate + 25 L-glycine + 53 L-serine + 42 L-glutamate + 16 L-glutamine + 30 L-aspartate + 24 L-alanine + 27 L-asparagine + 24 L-arginine + 32 L-threonine + 8 L-cysteine + 4 L-tryptophan + 17 L-methionine + 45 L-leucine + 30 L-valine + 26 L-isoleucine + 39 L-lysine + 23 L-proline + 13 L-histidine + 21 L-phenylalanine + 16 L-tyrosine | cytoplasm | - | - | -
KLMA_30295 folding into c | KLMA 30295 peptide -> KLMA 30295 folding | cytoplasm | - | - | -
KLMA_30295 Misfolding | KLMA 30295 folding -> KLMA 30295 misfolding | cytoplasm | - | - | -
KLMA_30295 Misfolding | KLMA 30295 misfolding -> KLMA 30295 subunit | cytoplasm | - | - | -
r_KLMA_30295_subunit_degradation | 638 ATP + 638 H2O + KLMA 30295 subunit -> 638 H+ + 638 ADP + 638 phosphate + 21 L-glycine + 35 L-serine + 38 L-glutamate + 16 L-glutamine + 26 L-aspartate + 23 L-alanine + 33 L-asparagine + 19 L-arginine + 28 L-threonine + 7 L-cysteine + 4 L-tryptophan + 14 L-methionine + 53 L-leucine + 25 L-valine + 35 L-isoleucine + 39 L-lysine + 23 L-proline + 13 L-histidine + 25 L-phenylalanine + 15 L-tyrosine | cytoplasm | - | - | -
KLMA_30302 signal peptide recognition | KLMA 30302 peptide -> KLMA 30302 translocate 1 | cytoplasm | - | - | -
KLMA_30302 signal peptide recognition | KLMA 30302 translocate 1 -> KLMA 30302 translocate 2 | cytoplasm | - | - | -
Biding of KLMA_30302-SRPC-SRC to the translocator SEC61C SRCPC and SRC dissociation | 2 H2O + 2 GTP + KLMA 30302 translocate 2 -> H+ + 2 phosphate + 2 GDP + KLMA 30302 translocate 3 | cytoplasm | - | - | -
Biding of KLMA_30302-SRPC-SRC to the translocator SEC61C alternative SRCPC and SRC dissociation | 2 H2O + 2 GTP + KLMA 30302 translocate 2 -> H+ + 2 phosphate + 2 GDP + KLMA 30302 translocate 3 | cytoplasm | - | - | -
KLMA_30305 signal peptide recognition | KLMA 30305 peptide -> KLMA 30305 translocate 1 | cytoplasm | - | - | -
KLMA_30305 signal peptide recognition | KLMA 30305 translocate 1 -> KLMA 30305 translocate 2 | cytoplasm | - | - | -
Biding of KLMA_30305-SRPC-SRC to the translocator SEC61C SRCPC and SRC dissociation | 2 H2O + 2 GTP + KLMA 30305 translocate 2 -> H+ + 2 phosphate + 2 GDP + KLMA 30305 translocate 3 | cytoplasm | - | - | -
Biding of KLMA_30305-SRPC-SRC to the translocator SEC61C alternative SRCPC and SRC dissociation | 2 H2O + 2 GTP + KLMA 30305 translocate 2 -> H+ + 2 phosphate + 2 GDP + KLMA 30305 translocate 3 | cytoplasm | - | - | -
KLMA_30310_Post_translation_PSTA_sec_RAC_complex | KLMA 30310 peptide -> KLMA 30310 translocate 1 | cytoplasm | - | - | -
KLMA_30310_Post_translation_PSTA_sec_Ssa1_Ydj1_Snl1_complex | ATP + H2O + KLMA 30310 translocate 1 -> H+ + ADP + phosphate + KLMA 30310 translocate 2 | cytoplasm | - | - | -
KLMA_30310_Post_translation_PSTA_sec_SEC61SEC63C_complex | KLMA 30310 translocate 2 -> KLMA 30310 translocate 3 | cytoplasm | - | - | -
KLMA_30314 folding into c | KLMA 30314 peptide -> KLMA 30314 folding | cytoplasm | - | - | -
KLMA_30314 Misfolding | KLMA 30314 folding -> KLMA 30314 misfolding | cytoplasm | - | - | -
KLMA_30314 Misfolding | KLMA 30314 misfolding -> KLMA 30314 subunit | cytoplasm | - | - | -
r_KLMA_30314_subunit_degradation | 2479 ATP + 2479 H2O + KLMA 30314 subunit -> 2479 H+ + 2479 ADP + 2479 phosphate + 66 L-glycine + 186 L-serine + 116 L-glutamate + 58 L-glutamine + 100 L-aspartate + 103 L-alanine + 102 L-asparagine + 84 L-arginine + 104 L-threonine + 25 L-cysteine + 15 L-tryptophan + 45 L-methionine + 224 L-leucine + 117 L-valine + 140 L-isoleucine + 138 L-lysine + 62 L-proline + 51 L-histidine + 103 L-phenylalanine + 69 L-tyrosine | cytoplasm | - | - | -
KLMA_30327_Post_translation_PSTA_sec_RAC_complex | KLMA 30327 peptide -> KLMA 30327 translocate 1 | cytoplasm | - | - | -
KLMA_30327_Post_translation_PSTA_sec_Ssa1_Ydj1_Snl1_complex | ATP + H2O + KLMA 30327 translocate 1 -> H+ + ADP + phosphate + KLMA 30327 translocate 2 | cytoplasm | - | - | -
KLMA_30327_Post_translation_PSTA_sec_SEC61SEC63C_complex | KLMA 30327 translocate 2 -> KLMA 30327 translocate 3 | cytoplasm | - | - | -